33043.0 (lanl/friendlyNets): Phenylalanine, tyrosine and tryptophan biosynthesis
Organism: Coprococcus eutactus
18 reactions and 17 genes.
The model file names no subsystems; reactions are grouped by the subsystem or pathway that their identifiers have in BiGG, VMH, KEGG or MetaCyc, so a group may be only a fragment of its pathway.

reaction | equation | compartment | EC | gene rule | PMID
rxn01739_c0: ATP:shikimate 3-phosphotransferase | Shikimate + ATP -> 3-phosphoshikimate + ADP + H+ | cytosol | 2.7.1.71 | NQ536_RS09490 [WP_004849306.1] | -
rxn02476_c0: Phosphoenolpyruvate:3-phosphoshikimate 5-O-(1-carboxyvinyl)-transferase | Phosphoenolpyruvate + 3-phosphoshikimate <-> Phosphate + 5-O--1-Carboxyvinyl-3-phosphoshikimate | cytosol | 2.5.1.19 | aroA [WP_004848602.1] | -
rxn01255_c0: 5-O-(1-Carboxyvinyl)-3-phosphoshikimate phosphate-lyase (chorismate-forming) | 5-O--1-Carboxyvinyl-3-phosphoshikimate -> Phosphate + Chorismate | cytosol | 4.2.3.5 | aroC [WP_004851140.1] | -
rxn00727_c0: Chorismate pyruvate-lyase (amino-accepting) | Chorismate + L-Glutamine -> Anthranilate + Pyruvate + L-Glutamate + H+ | cytosol | 4.1.3.27 | NQ536_RS13615 [WP_004852785.1] and (NQ536_RS13610 [WP_004852786.1] or NQ536_RS10625 [WP_022058057.1]) | -
rxn00791_c0: N-(5-Phospho-D-ribosyl)anthranilate:pyrophosphate phosphoribosyl-transferase | Anthranilate + PRPP -> PPi + H+ + N-5-phosphoribosyl-anthranilate | cytosol | 2.4.2.18 | trpD [WP_044998268.1] | -
rxn02508_c0: N-(5-Phospho-beta-D-ribosyl)anthranilate ketol-isomerase | N-5-phosphoribosyl-anthranilate <-> 1-(2-carboxyphenylamino)-1-deoxyribulose 5-phosphate | cytosol | 5.3.1.24 | NQ536_RS00915 [WP_004852131.1] | -
rxn02507_c0: 1-(2-Carboxyphenylamino)-1-deoxy-D-ribulose-5-phosphate carboxy-lyase(cyclizing) | H+ + 1-(2-carboxyphenylamino)-1-deoxyribulose 5-phosphate -> H2O + CO2 + Indoleglycerol phosphate | cytosol | 4.1.1.48 | trpC [WP_004852789.1] | -
rxn01682_c0: (1S,2R)-1-C-(indol-3-yl)glycerol 3-phosphate D-glyceraldehyde-3-phosphate-lyase | Indoleglycerol phosphate <-> Glyceraldehyde3-phosphate + indol | cytosol | 4.1.2.8, 4.2.1.20 | trpB [WP_044998269.1] and trpA [WP_004852793.1] | -
rxn00474_c0: L-serine hydro-lyase (adding indole; L-tryptophan-forming) | L-Serine + indol -> L-Tryptophan + H2O | cytosol | 4.2.1.122, 4.2.1.20 | trpB [WP_044998269.1] and trpA [WP_004852793.1] | -
rxn01256_c0: Chorismate pyruvatemutase | Chorismate -> Prephenate | cytosol | 5.4.99.5 | NQ536_RS09065 [WP_004849147.1] or NQ536_RS09065 [WP_004849147.1] | -
rxn01268_c0: Prephenate:NAD+ oxidoreductase(decarboxylating) | Prephenate + NAD -> p-hydroxyphenylpyruvate + NADH + CO2 | cytosol | 1.3.1.12 | aroA [WP_004848602.1] or NQ536_RS04190 [WP_044997652.1] | -
rxn01269_c0: Prephenate:NADP+ oxidoreductase(decarboxylating) | NADP + Prephenate -> NADPH + CO2 + p-hydroxyphenylpyruvate | cytosol | 1.3.1.13 | NQ536_RS04190 [WP_044997652.1] | -
rxn01000_c0: prephenate hydro-lyase (decarboxylating; phenylpyruvate-forming) | H+ + Prephenate -> Phenylpyruvate + H2O + CO2 | cytosol | 4.2.1.51, 4.2.1.91 | NQ536_RS09065 [WP_004849147.1] or NQ536_RS09065 [WP_004849147.1] | -
rxn00726_c0: chorismate pyruvate-lyase (amino-accepting; anthranilate-forming) | NH3 + Chorismate -> H2O + Pyruvate + H+ + Anthranilate | cytosol | 4.1.3.27 | NQ536_RS13615 [WP_004852785.1] and (NQ536_RS13610 [WP_004852786.1] or NQ536_RS10625 [WP_022058057.1]) | -
rxn01740_c0: Shikimate:NADP+ 3-oxidoreductase | NADP + Shikimate <-> 3-Dehydroshikimate + NADPH + H+ | cytosol | 1.1.1.25, 1.1.1.282 | aroE [WP_004848882.1] | -
rxn01332_c0: Phosphoenolpyruvate:D-erythrose-4-phosphate C-(1-carboxyvinyl)transferase (phosphate hydrolysing, 2-carboxy-2-oxoethyl-forming) | H2O + Phosphoenolpyruvate + D-Erythrose4-phosphate -> Phosphate + DAHP | cytosol | 2.5.1.54, 4.1.2.15 | NQ536_RS06755 [WP_004850887.1] | -
rxn02212_c0: 2-Dehydro-3-deoxy-D-arabino-heptonate 7-phosphate phosphate-lyase (cyclyzing) | DAHP -> 5-Dehydroquinate + Phosphate | cytosol | 4.2.3.4 | aroB [WP_004850970.1] | -
rxn02213_c0: 3-Dehydroquinate hydro-lyase | 5-Dehydroquinate -> H2O + 3-Dehydroshikimate | cytosol | 4.2.1.10 | aroD [WP_044998239.1] | -

Genes: trpB, trpA, NQ536_RS09490, aroA, NQ536_RS04190, aroB, NQ536_RS13615, NQ536_RS13610, NQ536_RS10625, NQ536_RS09065, aroE, aroC, NQ536_RS00915, trpD, aroD, NQ536_RS06755, trpC